Galactose Degradation/Leloir Pathway (SMP0449630)

Organism: Pseudomonas stutzeri DSM 4166
Category: Metabolite Pathway / Metabolic
Propagated by homology from SMP0000903

Description:
The degradation of galactose, also known as Leloir pathway, requires 3 main enzymes once Beta-D-galactose has been converted to galactose through an Aldose-1-epimerase. These are: galactokinase , galactose-1-phosphate uridylyltransferase and UDP-glucose 4-epimerase. Beta-D-galactose can be uptaken from the environment through a galactose proton symporter. It can also be produced by lactose degradation involving a lactose permease to uptake lactose from the environment and a beta-galactosidase to turn lactose into Beta-D-galactose. Galactose is degraded through the following process: Beta-D-galactose is introduced into the cytoplasm through a galactose proton symporter, or it can be synthesized from an alpha lactose that is introduced into the cytoplasm through a lactose permease. Alpha lactose interacts with water through a beta-galactosidase resulting in a beta-D-glucose and beta-D-galactose. Beta-D-galactose is isomerized into D-galactose. D-Galactose undergoes phosphorylation through a galactokinase, hence producing galactose 1 phosphate. On the other side of the pathway, a gluose-1-phosphate (product of the interaction of alpha-D-glucose 6-phosphate with a phosphoglucomutase resulting in a alpha-D-glucose-1-phosphate, an isomer of Glucose 1-phosphate, or an isomer of Beta-D-glucose 1-phosphate) interacts with UTP and a hydrogen ion in order to produce a uridine diphosphate glucose. This is followed by the interaction of galactose-1-phosphate with an established amount of uridine diphosphate glucose through a galactose-1-phosphate uridylyltransferase, which in turn output a glucose-1-phosphate and a uridine diphosphate galactose. The glucose -1-phosphate is transformed into a uridine diphosphate glucose through UTP--glucose-1-phosphate uridylyltransferase. The product, uridine diphosphate glucose, can undergo a reversible reaction in which it can be turned into uridine diphosphategalactose through an UDP-glucose 4-epimerase, and so the cycle can keep going as long as more lactose or galactose is imported into the cell.